iPAU1129 (draeger-lab/SBMLsqueezer): Methionine metabolism
Organism: Pseudomonas aeruginosa UCBPP-PA14
7 reactions and 7 genes.

reaction | equation | compartment | EC | gene rule | PMID
Acetyl-CoA:L-homoserine O-acetyltransferase | Acetyl-CoA + L-Homoserine -> CoA + O-Acetyl-L-homoserine | cytoplasm | 2.3.1.31 | PA14_05080 | -
cystathionine b-lyase reversible | H2O + Cystathionine -> Pyruvate + NH3 + Homocysteine | cytoplasm | 4.4.1.8 | PA14_05230 | -
adenosylhomocysteinase | H2O + S-Adenosyl-homocysteine <-> Adenosine + Homocysteine | cytoplasm | 3.3.1.1 | PA14_05620 | -
5-methyltetrahydropteroyltriglutamate-homocysteine S-methyltransferase | Homocysteine + 5-Methyltetrahydropteroyltri-L-glutamate <-> L-Methionine + Tetrahydropteroyltri-L-glutamate | cytoplasm | 2.1.1.14 | PA14_39590 | -
methionine adenosyltransferase | H2O + ATP + L-Methionine -> Phosphate + S-Adenosyl-L-methionine + PPi | cytoplasm | 2.5.1.6 | PA14_07090 | -
Adenosylmethionine decarboxylase | H+ + S-Adenosyl-L-methionine -> CO2 + S-Adenosylmethioninamine | cytoplasm | 4.1.1.50 | PA14_08390 | -
L-methionine-S-oxide reductase (trdrd) | H2O + trdox + L-Methionine <-> trdrd + L-Methionine S-oxide | cytoplasm | 1.8.4.13, 1.8.4.14 | PA14_66330 | -